AGORA 1.03 Ruminococcus flavefaciens ATCC 19208: Ubiquinone and other terpenoid-quinone biosynthesis
Organism: Ruminococcus flavefaciens ATCC 19208
6 reactions and 2 genes.

1. 2-octaprenyl-6-methoxyphenol hydroxylase (anaerobic)
   2-Octaprenyl-6-methoxyphenol + 2 ATP + 3 H2O + NAD+ -> 2-Octaprenyl-6-methoxy-1,4-benzoquinol + 2 ADP + 3 H+ + NADH + 2 phosphate  (cytosol)

2. 2-Octaprenyl-6-methoxy-benzoquinol methylase, EC 2.1.1.201
   2-Octaprenyl-6-methoxy-1,4-benzoquinol + S-Adenosyl-L-methionine -> 2-Octaprenyl-3-methyl-6-methoxy- 1,4-benzoquinol + S-Adenosyl-L-homocysteine + H+  (cytosol)

3. 2-Octaprenyl-3-methyl-6-methoxy-1,4-benzoquinol hydroxylase (anaerobic)
   2-Octaprenyl-3-methyl-6-methoxy- 1,4-benzoquinol + 2 ATP + 3 H2O + NAD+ -> 2-Octaprenyl-3-methyl-5-hydroxy-6-methoxy-1,4-benzoquinol + 2 ADP + 3 H+ + NADH + 2 phosphate  (cytosol)

4. 3-Dimethylubiquinonol 3-methyltransferase, EC 2.1.1.64
   2-Octaprenyl-3-methyl-5-hydroxy-6-methoxy-1,4-benzoquinol + S-Adenosyl-L-methionine -> S-Adenosyl-L-homocysteine + H+ + Ubiquinol-8  (cytosol)

5. 2-Octaprenylphenol hydroxylase (anaerobic)
   2-Octaprenylphenol + 2 ATP + 3 H2O + NAD+ -> 2-Octaprenyl-6-hydroxyphenol + 2 ADP + 3 H+ + NADH + 2 phosphate  (cytosol)

6. 2-succinyl-5-enolpyruvyl-6-hydroxy-3-cyclohexene-1-carboxylic-acid synthase
   2-Oxoglutarate + H+ + Isochorismate -> 2-Succinyl-5-enolpyruvyl-6-hydroxy-3-cyclohexene-1-carboxylate + CO2  (cytosol)
   Genes: g.210295.CDS.385 or g.210295.CDS.1120

Genes: g.210295.CDS.385, g.210295.CDS.1120